Pathway: Taurine and hypotaurine metabolism - Pseudomonas protegens Cab57
KEGG pathway ppro00430
Organism: Pseudomonas protegens Cab57 (Prokaryotes > Bacteria > other Gammaproteobacteria > Pseudomonas)
Genes are placed on KEGG's reference pathway by orthology. The organism may not use every step.
Class: Metabolism > Metabolism of other amino acids

Reactions
  Acetyl-CoA <=> Acetyl phosphate. Acetyl-CoA + Orthophosphate <=> CoA + Acetyl phosphate (R00230, EC 2.3.1.8). Catalysed by phosphate acetyltransferase: PPC_0973.
  L-Glutamate => 2-Oxoglutarate. L-Glutamate + NAD+ + H2O <=> 2-Oxoglutarate + Ammonia + NADH + H+ (R00243, EC 1.4.1.2). Catalysed by glutamate dehydrogenase: PPC_2786.
  Taurine => 5-L-Glutamyl-taurine. (5-L-Glutamyl)-peptide + Taurine <=> Peptide + 5-L-Glutamyl-taurine (R01687, EC 2.3.2.2). Catalysed by gamma-glutamyltranspeptidase / glutathione hydrolase: PPC_0784, ggt_1 (PPC_5164).
  Taurine => Aminoacetaldehyde + Sulfite. Taurine + 2-Oxoglutarate + Oxygen <=> Sulfite + Aminoacetaldehyde + Succinate + CO2 (R05320, EC 1.14.11.17). Catalysed by taurine dioxygenase: tauD (PPC_0282).
